Methionine Metabolism in an organism or community that the file does not name
Subsystem of SRR9220190.asm1 (Gibbons-Lab/2021_microbiome_course_data), a genome-scale metabolic model of an organism or community that the file does not name. It holds 24 reactions and 19 genes.
The model file names no subsystems; reactions are grouped by the subsystem or pathway that their identifiers have in BiGG, VMH, KEGG or MetaCyc, so a group may be only a fragment of its pathway.

- 1,2-Dihydroxy-5-(methylthio)pent-1-en-3-one + O2 -> 4-Methylthio-2-oxobutanoate + Formate + H+ in the cytosol. Acireductone dioxygenase (EC 1.13.11.54), no gene assigned.
- 4-Methylthio-2-oxobutanoate + L-Glutamate <-> 2-Oxoglutarate + H+ + L-Methionine in the cytosol. Methionine transaminase (EC 2.6.1.5, 2.6.1.57), encoded by k141_678_74.
- ATP + H2O + L-Methionine -> S-Adenosyl-L-methionine + Phosphate + Diphosphate in the cytosol. Methionine adenosyltransferase (EC 2.5.1.6), encoded by k141_306_1 or k141_717_53 or (k141_306_1 and k141_717_53).
- S-Adenosyl-L-methionine + Cytosine <-> 5-Methylcytosine + S-Adenosyl-L-homocysteine + H+ in the cytosol. Cytosine 5 methyltransferase (EC 2.1.1.37), no gene assigned.
- S-Adenosyl-L-homocysteine + H2O -> Adenine + S-Ribosyl-L-homocysteine in the cytosol. S-adenosylhomocysteine nucleosidase (EC 3.2.2.9), encoded by k141_852_13.
- S-Ribosyl-L-homocysteine -> 4,5-dihydroxy-2,3-pentanedione + L-Homocysteine in the cytosol. S-ribosylhomocysteine cleavage enzyme (EC 4.4.1.21), encoded by k141_678_87.
- S-Adenosyl-L-homocysteine + H2O <-> Adenosine + L-Homocysteine in the cytosol. Adenosylhomocysteinase (EC 3.3.1.1), encoded by k141_852_13.
- L-Homocysteine + L-Serine -> L-Cystathionine + H2O in the cytosol. Cystathionine beta synthase (EC 4.2.1.22), encoded by k141_678_85.
- L-Cystathionine + H2O -> 2-Oxobutanoate + L-Cysteine + Ammonium in the cytosol. Cystathionine g lyase (EC 4.4.1.1), encoded by k141_37_1 or k141_678_86.
- O Acetyl L homoserine + L-Cysteine <-> Acetate + L-Cystathionine + H+ in the cytosol. Metb1 (rev) (EC 2.5.1.48), encoded by k141_678_86.
- L-Cystathionine + H2O -> L-Homocysteine + Ammonium + Pyruvate in the cytosol. Cystathionine b-lyase (EC 4.4.1.8), encoded by k141_37_1 or k141_678_86 or k141_729_122 or k141_852_64.
- S-Adenosyl-L-methionine + L-Homocysteine -> S-Adenosyl-L-homocysteine + H+ + L-Methionine in the cytosol. Homocysteine S-methyltransferase (EC 2.1.1.10), encoded by k141_7_15.
- H2O + L-Methionine -> 2-Oxobutanoate + Methanethiol + Ammonium in the cytosol. Methionine g lyase (EC 4.4.1.11), encoded by k141_37_1 or k141_678_86.
- O Acetyl L homoserine + Methanethiol -> Acetate + H+ + L-Methionine in the cytosol. O acetylhomoserine  thiol  lyase (EC 2.5.1.49), encoded by k141_73_49.
- L-Homocysteine + 5 Methyltetrahydropteroyltri L glutamate C25H36N8O12 <-> Tetrahydropteroyltri L glutamate C24H34N8O12 + L-Methionine in the cytosol. MS_1, encoded by k141_852_57.
- Hydrogen sulfide + O-Succinyl-L-homoserine <-> L-Homocysteine + Succinate + H+ in the cytosol. O succinylhomoserine lyase  H2S (EC 2.5.1.-, 2.5.1.48), encoded by k141_678_86.
- Hydrogen sulfide + O-Succinyl-L-homoserine <-> H+ + L-Homocysteine + Succinate in the cytosol. O-succinylhomoserine lyase (H2S) (EC 2.5.1.-, 2.5.1.48), encoded by k141_678_86.
- 5-Methyltetrahydrofolate + L-Homocysteine -> H+ + L-Methionine + 5,6,7,8-Tetrahydrofolate in the cytosol. Methionine synthase (EC 2.1.1.13), no gene assigned.
- L-Cysteine + O-Succinyl-L-homoserine -> L-Cystathionine + H+ + Succinate in the cytosol. O-succinylhomoserine lyase (L-cysteine) (EC 2.5.1.48), encoded by k141_37_1 or k141_678_86.
- L-Methionine Sulfoxide + Reduced thioredoxin -> H2O + L-Methionine + Oxidized thioredoxin in the cytosol. L-methionine-S-oxide reductase (EC 1.8.4.13, 1.8.4.14), encoded by k141_144_58 or k141_351_11 or k141_358_16 or k141_369_48 or k141_37_10 or k141_81_25 or (k141_144_58 and k141_369_48) or (k141_358_16 and k141_369_48) or (k141_369_48 and k141_37_10) or (k141_369_48 and k141_81_25).
- L-methionine-R-sulfoxide + Reduced thioredoxin -> H2O + L-Methionine + Oxidized thioredoxin in the cytosol. L-methionine-R-sulfoxide reductase (EC 1.8.4.14), encoded by k141_351_11 or k141_369_48 or k141_37_10 or k141_81_25 or (k141_351_11 and k141_369_48) or (k141_369_48 and k141_37_10) or (k141_369_48 and k141_81_25).
- H2O + O-Succinyl-L-homoserine -> 2-Oxobutanoate + H+ + Ammonium + Succinate in the cytosol. O succinylhomoserine lyase  elimination   reversible (EC 2.5.1.48, 4.2.99.9), encoded by k141_678_86.
- Acetyl-CoA + L-Homoserine -> O Acetyl L homoserine + CoA in the cytosol. Homoserine O trans acetylase (EC 2.3.1.31), no gene assigned.
- O Acetyl L homoserine + Hydrogen sulfide -> Acetate + H+ + L-Homocysteine in the cytosol. O acetylhomoserine  thiol  lyase (EC 2.5.1.49), encoded by k141_678_86.